Model Exported from COBRA Toolbox (emilpaulitz/PCM): genome-scale metabolic model of Arabidopsis thaliana
File Benincasa_hispida.pcm.v2.xml in the GitHub repository emilpaulitz/PCM.

The model has 1225 reactions, 966 metabolites and 998 genes. Metabolites by compartment: chloroplast 654, cytosol 105, chloroplastMembrane 98, plastoglobuli 96, outerChloroplastEnvelopeMembrane 12, thylakoidLumen 1.

Subsystems (reactions, genes):
- SLIME pseudo reaction: 210, 0
- transport: 113, 1
- export: 80, 0
- Reactions with no subsystem: 76, 68
- Nucleotide metabolism: 40, 43
- fatty acid synthesis: 39, 21
- import: 38, 0
- 2-Oxocarboxylic acid metabolism: 37, 65
- Pyrimidine metabolism: 30, 152
- porphyrin and chlorophyll metabolism: 30, 38
- Purine metabolism: 29, 46
- Carotenoid metabolism: 28, 12
- exchange: 26, 0
- Cysteine and methionine metabolism: 25, 35
- Alanine, aspartate and glutamate metabolism: 23, 50
- Arginine and proline metabolism: 22, 41
- Aminoacyl-tRNA biosynthesis: 21, 15
- Pyruvate metabolism: 20, 22
- Glycine, serine and threonine metabolism: 20, 29
- Valine, leucine and isoleucine biosynthesis: 20, 26
- terpenoid backbone biosynthesis: 20, 36
- Calvin-Benson cycle: 19, 50
- Starch and sucrose metabolism: 19, 29
- Ubiquinone and other terpenoid-quinone biosynthesis: 18, 14
- Thiamine metabolism: 16, 10
- pseudo reaction: 15, 1
- Phenylalanine, tyrosine and tryptophan biosynthesis: 15, 25
- Glycolysis / Gluconeogenesis: 14, 38
- Selenocompound metabolism: 14, 13
- Riboflavin metabolism: 12, 4
- Nicotinate and nicotinamide metabolism: 12, 43
- Phylloquinone biosynthesis: 11, 4
- Glyoxylate and dicarboxylate metabolism: 10, 17
- MetaCyc:gluconeogenesis I: 10, 24
- Pentose phosphate pathway: 10, 7
- MetaCyc:Calvin-Benson-Bassham cycle: 10, 29
- Histidine metabolism: 10, 16
- MetaCyc:L-histidine biosynthesis: 10, 16
- MetaCyc:glycolysis I (from glucose 6-phosphate): 9, 24
- Fructose and mannose metabolism: 9, 23
- MetaCyc:methylerythritol phosphate pathway II: 9, 15
- Vitamin B6 metabolism: 9, 3
- Nitrogen metabolism: 8, 10
- Water-water cycle: 8, 49
- Glutathione metabolism: 8, 13
- photorespiration: 8, 15
- Lysine biosynthesis: 8, 12
- MetaCyc:glycolysis II (from fructose 6-phosphate): 8, 22
- Oxidative phosphate pentose cycle: 8, 13
- MetaCyc:L-arginine biosynthesis II (acetyl cycle): 8, 18
- galactolipid synthesis, prokaryotic pathway: 8, 1
- MetaCyc:vitamin E biosynthesis (tocopherols): 8, 5
- Strigol biosynthesis: 8, 4
- MetaCyc:L-citrulline biosynthesis: 7, 9
- MetaCyc:L-lysine biosynthesis VI: 7, 11
- MetaCyc:Rubisco shunt: 7, 20
- MetaCyc:glycolysis IV: 7, 17
- Sulfur metabolism: 7, 8
- Galactose metabolism: 7, 8
- Pantothenate and CoA biosynthesis: 7, 9
- Shikimate Pathway: 7, 11
- IMP synthesis: 7, 7
- MetaCyc:pyridoxal 5'-phosphate salvage II (plants): 7, 2
- MetaCyc:2-carboxy-1,4-naphthoquinol biosynthesis: 7, 6
- MetaCyc:serotonin and melatonin biosynthesis II: 7, 2
- MetaCyc:TCA cycle variation V (plant): 6, 10
- MetaCyc:NAD de novo biosynthesis I: 6, 6
- MetaCyc:L-tryptophan biosynthesis: 6, 12
- MetaCyc:sucrose biosynthesis I (from photosynthesis): 6, 23
- MetaCyc:L-leucine biosynthesis: 6, 7
- MetaCyc:methylerythritol phosphate pathway I: 6, 11
- Lightreactions: 6, 71
- terpenoid backbone biosynthesis, MEP/DOXP pathway: 6, 12
- THF biosynthesis: 6, 8
- MetaCyc:pyridoxal 5'-phosphate salvage I: 6, 2
- MetaCyc:1,4-dihydroxy-2-naphthoate biosynthesis II (plants): 6, 5
- MetaCyc:vitamin E biosynthesis (tocotrienols): 6, 4
- Diterpenoid biosynthesis: 6, 6
- MetaCyc:L-valine biosynthesis: 5, 8
- MetaCyc:L-Ndelta-acetylornithine biosynthesis: 5, 5
- MetaCyc:TCA cycle II (plants and fungi): 5, 10
- MetaCyc:flavin biosynthesis I (bacteria and plants): 5, 1
- glycerophospholipid metabolism: 5, 11
- MetaCyc:urea cycle: 5, 6
- MetaCyc:inosine-5'-phosphate biosynthesis II: 5, 1
- MetaCyc:chorismate biosynthesis from 3-dehydroquinate: 5, 3
- MetaCyc:sucrose biosynthesis II: 5, 15
- ABA precursors: 5, 1
- MetaCyc:D-galactose degradation I (Leloir pathway): 5, 6
- starch synthesis: 5, 11
- starch degradation: 5, 3
- glycerolipid metabolism: 5, 8
- lipid remodeling, cold stress: 5, 0
- MetaCyc:NAD salvage (plants): 5, 36
- Plastoquinone biosynthesis: 5, 10
- MetaCyc:pyrimidine deoxyribonucleotides de novo biosynthesis I: 5, 3
- MetaCyc:pyrimidine deoxyribonucleotides de novo biosynthesis II: 5, 3
- Porphyrin metabolism: 5, 10
- chlorophyll degradation: 5, 3
- MetaCyc:nitrogen remobilization from senescing leaves: 4, 10
- MetaCyc:pentose phosphate pathway (oxidative branch) I: 4, 4
- Inositol phosphate metabolism: 4, 4
- MetaCyc:5-aminoimidazole ribonucleotide biosynthesis I: 4, 7
- MetaCyc:L-arginine biosynthesis I (via L-ornithine): 4, 6
- MetaCyc:photorespiration I: 4, 7
- MetaCyc:photorespiration III: 4, 7
- MetaCyc:tetrapyrrole biosynthesis I (from glutamate): 4, 4
- MetaCyc:L-ornithine biosynthesis I: 4, 8
- MetaCyc:GDP-mannose biosynthesis: 4, 9
- MetaCyc:starch biosynthesis: 4, 12
- MetaCyc:3,8-divinyl-chlorophyllide a biosynthesis I (aerobic, light-dependent): 4, 8
- MetaCyc:heme b biosynthesis I (aerobic): 4, 8
- MetaCyc:L-methionine biosynthesis II: 4, 6
- MetaCyc:NAD(P)/NADPH interconversion: 4, 9
- MetaCyc:stachyose degradation: 4, 6
- diacylglycerol synthesis, chloroplast: 4, 0
- galactolipid synthesis, eukaryotic pathway: 4, 1
- cytokinin biosynthesis: 4, 0
- Butanoate metabolism: 4, 12
- C5-Branched dibasic acid metabolism: 4, 12
- MetaCyc:thiamine diphosphate biosynthesis IV (eukaryotes): 4, 2
- MetaCyc:NAD salvage pathway V (PNC V cycle): 4, 35
- MetaCyc:Inorganic Nitrogen Assimilation: 3, 11
- MetaCyc:adenosine ribonucleotides de novo biosynthesis: 3, 3
- MetaCyc:L-ornithine biosynthesis II: 3, 4
- MetaCyc:L-proline biosynthesis I (from L-glutamate): 3, 1
- MetaCyc:reactive oxygen species degradation: 3, 2
- MetaCyc:glyoxylate cycle: 3, 4
- MetaCyc:L-serine biosynthesis I: 3, 5
- MetaCyc:L-tyrosine biosynthesis II: 3, 4
- MetaCyc:gamma-glutamyl cycle (plant pathway): 3, 4
- Propanoate metabolism: 3, 4
- MetaCyc:pentose phosphate pathway (non-oxidative branch) I: 3, 8
- Glucosinolate biosynthesis: 3, 2
- Valine, leucine and isoleucine degradation: 3, 2
- MetaCyc:homocysteine and cysteine interconversion: 3, 6
- MetaCyc:ornithine-citrulline shuttle: 3, 9
- MetaCyc:L-phenylalanine biosynthesis II: 3, 8
- MetaCyc:L-isoleucine biosynthesis I (from threonine): 3, 6
- MetaCyc:sucrose degradation II (sucrose synthase): 3, 6
- MetaCyc:L-arginine degradation VI (arginase 2 pathway): 3, 4
- MetaCyc:S-adenosyl-L-methionine salvage II: 3, 8
- MetaCyc:glucose and glucose-1-phosphate degradation: 3, 4
- MetaCyc:assimilatory sulfate reduction II: 3, 8
- sulfur assimilation: 3, 8
- MetaCyc:assimilatory sulfate reduction IV: 3, 9
- MetaCyc:D-galactose detoxification: 3, 6
- lysine synthesis: 3, 5
- MetaCyc:pyrimidine ribonucleosides salvage I: 3, 4
- MetaCyc:pyrimidine deoxyribonucleotide phosphorylation: 3, 3
- MetaCyc:phytyl diphosphate biosynthesis: 3, 10
- MetaCyc:phylloquinol biosynthesis: 3, 3
- MetaCyc:guanosine ribonucleotides de novo biosynthesis: 3, 9
- Biosynthesis of various nucleotide sugars: 3, 4
- MetaCyc:thiazole component of thiamine diphosphate biosynthesis III: 3, 1
- MetaCyc:uracil degradation I (reductive): 3, 1
- Cyanoamino acid metabolism: 3, 10
- MetaCyc:L-glutamate degradation IV: 3, 12
- HCN detoxification: 3, 6
- MetaCyc:5-deoxystrigol biosynthesis: 3, 3
- 5'-Deoxyadenosine salvage: 3, 1
- MetaCyc:ammonia assimilation cycle II: 2, 11
- MetaCyc:glutamate-glutamine shuttle: 2, 11
- MetaCyc:ammonia assimilation cycle I: 2, 8
- MetaCyc:glutathione-peroxide redox reactions: 2, 3
- MetaCyc:ethanol degradation II: 2, 3
- MetaCyc:L-alanine degradation II (to D-lactate): 2, 10
- MetaCyc:superoxide radicals degradation: 2, 1
- MetaCyc:malate-oxaloacetate shuttle II: 2, 3
- MetaCyc:L-homoserine biosynthesis: 2, 5
- MetaCyc:glutathione biosynthesis: 2, 2
- MetaCyc:L-citrulline degradation: 2, 2
- MetaCyc:UMP biosynthesis I: 2, 3
- MetaCyc:L-threonine biosynthesis: 2, 4
- MetaCyc:3-dehydroquinate biosynthesis I: 2, 8
- MetaCyc:L-proline biosynthesis III (from L-ornithine): 2, 3
- MetaCyc:seleno-amino acid biosynthesis (plants): 2, 5
- MetaCyc:beta-carotene biosynthesis: 2, 1
- MetaCyc:violaxanthin, antheraxanthin and zeaxanthin interconversion: 2, 1
- MetaCyc:neoxanthin biosynthesis: 2, 0
- MetaCyc:GDP-alpha-D-glucose biosynthesis: 2, 4
- MetaCyc:UDP-alpha-D-glucose biosynthesis: 2, 4
- MetaCyc:dTDP-beta-L-rhamnose biosynthesis: 2, 4
- MetaCyc:sulfate activation for sulfonation: 2, 8
- THF recycling: 2, 2
- NAD synthesis: 2, 0
- lysophosphatidic acid synthesis, chloroplast: 2, 0
- phosphatidic acid synthesis, chloroplast: 2, 0
- MetaCyc:jasmonic acid biosynthesis: 2, 2
- oxylipin metabolism: 2, 2
- MetaCyc:trans, trans-farnesyl diphosphate biosynthesis: 2, 2
- MetaCyc:4-aminobenzoate biosynthesis I: 2, 8
- MetaCyc:tetrahydrofolate biosynthesis II: 2, 8
- MetaCyc:pyrimidine ribonucleotides interconversion: 2, 2
- MetaCyc:L-tyrosine degradation I: 2, 6
- MetaCyc:pyrimidine salvage pathway: 2, 3
- MetaCyc:myo-inositol biosynthesis: 2, 2
- MetaCyc:hydroxymethylpyrimidine salvage: 2, 2
- MetaCyc:4-amino-2-methyl-5-diphosphomethylpyrimidine biosynthesis I: 2, 2
- MetaCyc:trans-lycopene biosynthesis II (oxygenic phototrophs and green sulfur bacteria): 2, 2
- MetaCyc:L-arginine degradation I (arginase pathway): 2, 4
- Salicylic acid biosynthesis: 2, 2
- MetaCyc:trehalose biosynthesis I: 2, 14
- MetaCyc:putrescine biosynthesis I: 2, 3
- MetaCyc:1D-myo-inositol hexakisphosphate biosynthesis III (Spirodela polyrrhiza): 2, 0
- MetaCyc:pyrimidine deoxyribonucleosides salvage: 2, 2
- Ascorbate and aldarate metabolism: 2, 1
- MetaCyc:phytochromobilin biosynthesis: 2, 4
- Monoterpenoid biosynthesis: 2, 2
- MetaCyc:ent-kaurene biosynthesis I: 2, 2
- MetaCyc:D-serine degradation: 2, 1
- MetaCyc:L-methionine degradation I (to L-homocysteine): 2, 4
- MetaCyc:UTP and CTP dephosphorylation I: 2, 3
- MetaCyc:adenosine nucleotides degradation I: 2, 4
- MetaCyc:pseudouridine degradation: 2, 9
- MetaCyc:4-aminobutanoate degradation I: 2, 5
- MetaCyc:cyanide detoxification I: 2, 6
- MetaCyc:L-glutamate biosynthesis V: 1, 5
- MetaCyc:L-glutamate biosynthesis IV: 1, 2
- MetaCyc:L-glutamine degradation I: 1, 3
- MetaCyc:L-alanine biosynthesis II: 1, 9
- MetaCyc:L-alanine degradation III: 1, 9
- MetaCyc:malate-oxaloacetate shuttle I: 1, 1
- MetaCyc:L-aspartate biosynthesis: 1, 5
- MetaCyc:L-aspartate degradation I: 1, 5
- MetaCyc:L-phenylalanine degradation III: 1, 2
- MetaCyc:glycerol-3-phosphate shuttle: 1, 1
- MetaCyc:L-cysteine biosynthesis I: 1, 4
- MetaCyc:beta-alanine biosynthesis II: 1, 2
- MetaCyc:L-leucine degradation I: 1, 2
- MetaCyc:mevalonate pathway I (eukaryotes and bacteria): 1, 2
- MetaCyc:photosynthesis light reactions I (plastocyanin): 1, 2
- MetaCyc:L-valine degradation I: 1, 2
- MetaCyc:L-phenylalanine biosynthesis III (cytosolic, plants): 1, 2
- Fatty acid metabolism: 1, 1
- MetaCyc:L-isoleucine degradation I: 1, 2
- MetaCyc:UDP-N-acetyl-D-glucosamine biosynthesis II: 1, 2
- MetaCyc:sucrose degradation III (sucrose invertase): 1, 2
- MetaCyc:gallate biosynthesis: 1, 0
- MetaCyc:L-proline degradation I: 1, 0
- MetaCyc:abscisic acid biosynthesis: 1, 1
- MetaCyc:ascorbate glutathione cycle: 1, 1
- MetaCyc:CO2 fixation into oxaloacetate (anaplerotic): 1, 1
- MetaCyc:cyanate degradation: 1, 1
- UMP synthesis: 1, 2
- MetaCyc:L-glutamine biosynthesis I: 1, 6
- glutamine synthesis: 1, 6
- MetaCyc:NADP biosynthesis: 1, 1
- NADP synthesis: 1, 1
- MetaCyc:nitrate reduction II (assimilatory): 1, 1
- nitrate assimilation: 1, 1
- pyrophosphate recycling: 1, 0
- PRPP synthesis: 1, 3
- pyruvate decarboxylation: 1, 4
- MetaCyc:UDP-alpha-D-galactose biosynthesis: 1, 0
- UDP-galactose synthesis: 1, 0
- CDP-diacylglycerol synthesis, chloroplast: 1, 1
- phosphatidylglycerol synthesis, chloroplast: 1, 0
- phosphatidylglycerophosphate synthesis, chloroplast: 1, 0
- MetaCyc:sulfoquinovosyl diacylglycerol biosynthesis: 1, 1
- sulfolipid synthesis, eukaryotic pathway: 1, 0
- lipid remodeling, heat shock stress: 1, 0
- MetaCyc:geranyl diphosphate biosynthesis: 1, 2
- MetaCyc:polyisoprenoid biosynthesis: 1, 0
- MetaCyc:geranylgeranyl diphosphate biosynthesis: 1, 0
- MetaCyc:plaunotol biosynthesis: 1, 0
- Redox cofactors: 1, 2
- MetaCyc:alpha-carotene biosynthesis: 1, 1
- MetaCyc:lutein biosynthesis: 1, 1
- MetaCyc:L-asparagine biosynthesis I: 1, 0
- MetaCyc:trans-zeatin biosynthesis: 1, 0
- MetaCyc:UTP and CTP de novo biosynthesis: 1, 1
- MetaCyc:adenine and adenosine salvage II: 1, 1
- MetaCyc:S-methyl-5-thio-alpha-D-ribose 1-phosphate degradation I: 1, 1
- MetaCyc:3-(4-hydroxyphenyl)pyruvate biosynthesis: 1, 5
- MetaCyc:gamma-glutamyl cycle: 1, 2
- MetaCyc:glutathione degradation: 1, 2
- MetaCyc:guanosine deoxyribonucleotides de novo biosynthesis I: 1, 3
- MetaCyc:purine deoxyribonucleosides salvage: 1, 3
- MetaCyc:methylglyoxal degradation I: 1, 1
- MetaCyc:methylglyoxal degradation VIII: 1, 1
- MetaCyc:glycine betaine biosynthesis III (plants): 1, 1
- MetaCyc:selenate reduction: 1, 4
- Carotenoid biosynthesis: 1, 1
- MetaCyc:nonaprenyl diphosphate biosynthesis I: 1, 2
- MetaCyc:nonaprenyl diphosphate biosynthesis II: 1, 2
- MetaCyc:putrescine biosynthesis III: 1, 1
- MetaCyc:CMP phosphorylation: 1, 1
- MetaCyc:salicylate biosynthesis I: 1, 2
- MetaCyc:salicylate biosynthesis II: 1, 2
- MetaCyc:pyrimidine nucleobases salvage I: 1, 1
- MetaCyc:putrescine biosynthesis II: 1, 2
- MetaCyc:acetyl-CoA biosynthesis from citrate: 1, 0
- MetaCyc:sulfite oxidation IV (sulfite oxidase): 1, 0
- Benzoate degradation: 1, 0
- Degradation of aromatic compounds: 1, 0
- Dioxin degradation: 1, 0
- Xylene degradation: 1, 0
- MetaCyc:L-glutamate degradation I: 1, 1
- Tryptophan metabolism: 1, 2
- MetaCyc:monoterpene biosynthesis: 1, 1
- MetaCyc:NADH repair (eukaryotes): 1, 1
- MetaCyc:NADPH repair (eukaryotes): 1, 1
- MetaCyc:S-adenosyl-L-methionine biosynthesis: 1, 2
- MetaCyc:ethene biosynthesis I (plants): 1, 2
- MetaCyc:adenine and adenosine salvage VI: 1, 7
- MetaCyc:guanosine nucleotides degradation I: 1, 3
- MetaCyc:guanosine nucleotides degradation II: 1, 3
- MetaCyc:hexaprenyl diphosphate biosynthesis: 1, 13
- MetaCyc:heptaprenyl diphosphate biosynthesis: 1, 13
- MetaCyc:plastoquinol-9 biosynthesis I: 1, 1
- MetaCyc:octaprenyl diphosphate biosynthesis: 1, 13
- MetaCyc:pyrimidine deoxyribonucleotides dephosphorylation: 1, 0
- MetaCyc:pyrimidine ribonucleosides salvage II: 1, 2
- MetaCyc:urea degradation II: 1, 1
- MetaCyc:GDP-L-fucose biosynthesis I (from GDP-D-mannose): 1, 3
- MetaCyc:L-asparagine degradation I: 1, 8
- MetaCyc:guanine and guanosine salvage III: 1, 0
- MetaCyc:4-aminobutanoate degradation IV: 1, 3
- Tyrosine metabolism: 1, 3
- MetaCyc:cyanide degradation: 1, 2
- MetaCyc:D-mannose degradation I: 1, 2
- MetaCyc:mannitol biosynthesis: 1, 2
- MetaCyc:mannitol degradation II: 1, 2
- MetaCyc:glycerol degradation I: 1, 2
- MetaCyc:L-serine biosynthesis II: 1, 2
- MetaCyc:glycine biosynthesis: 1, 2

Biomass reaction BiomassRxn (biomass): 5 H2O, water + 10 Adenosine 5-triphosphate + Nicotinamide adenine dinucleotide + 6 Nicotinamide adenine dinucleotide phosphate - reduced + 2.5 O2, oxygen + Glucose + 5 H+, proton + Pigments + Proteins + Lipid + Starch, X+5 glucose units + Secondary metabolites and precursors prod. in chloroplast + Nucleotides lump metabolite => 5 Nicotinamide adenine dinucleotide phosphate + 10 Adenosine 5-diphosphate + 10 Orthophosphate

Biomass reaction PigmentPool (biomass): 0.1305 beta-Carotene + [PR010401] Chlorophyll_a + 0.3212 [PR010401] Chlorophyll_b + 0.0112 Zeaxanthin + 0.0112 Antheraxanthin + 0.1497 Lutein + 0.0596 neoxanthin + 0.0112 Violaxanthin + 0.1 epsilon-Carotene + 0.1 7,8-Dihydro-beta-carotene + 0.1 (3Z)-Phytochromobilin => Pigments